Purine synthesis in Acinetobacter baumannii AB 2009 04 01 7
Subsystem of AGORA2 Acinetobacter baumannii AB 2009 04 01 7, a genome-scale metabolic model of Acinetobacter baumannii AB 2009 04 01 7, version 2.01. It holds 12 reactions and 12 genes.

1. adenylsuccinate lyase, EC 4.3.2.2
   N6-(1,2-Dicarboxyethyl)-AMP <-> AMP + Fumarate  (cytosol)
   Genes: B759_RS0115570

2. adenylosuccinate lyase, EC 4.3.2.2
   (S)-2-[5-Amino-1-(5-phospho-D-ribosyl)imidazole-4-carboxamido]succinate <-> 5-Amino-1-(5-Phospho-D-ribosyl)imidazole-4-carboxamide + Fumarate  (cytosol)
   Genes: B759_RS0115570

3. Phosphoribosylaminoimidazolecarboxamide Formyltransferase, EC 2.1.2.3
   10-Formyltetrahydrofolate + 5-Amino-1-(5-Phospho-D-ribosyl)imidazole-4-carboxamide <-> 5-Formamido-1-(5-phospho-D-ribosyl)imidazole-4-carboxamide + 5,6,7,8-Tetrahydrofolate  (cytosol)
   Genes: 1221263.3.1119_12.peg

4. IMP Cyclohydrolase, EC 2.1.2.3, 3.5.4.10
   H2O + IMP <-> 5-Formamido-1-(5-phospho-D-ribosyl)imidazole-4-carboxamide  (cytosol)
   Genes: 1221263.3.1119_12.peg

5. Glutamine Phosphoribosyldiphosphate Amidotransferase, EC 2.4.2.14
   L-glutamine + H2O + 5-Phospho-alpha-D-ribose 1-diphosphate -> L-glutamate + Diphosphate + 5-Phospho-beta-D-ribosylamine  (cytosol)
   Genes: 1221263.3.1035.peg

6. phosphoribosylglycinamide synthetase, EC 6.3.4.13
   ATP + Glycine + 5-Phospho-beta-D-ribosylamine -> ADP + N1-(5-Phospho-D-ribosyl)glycinamide + H+ + phosphate  (cytosol)
   Genes: 1221263.3.1118.peg

7. phosphoribosylglycinamide formyltransferase, irreversible, EC 2.1.2.2
   10-Formyltetrahydrofolate + N1-(5-Phospho-D-ribosyl)glycinamide -> N2-Formyl-N1-(5-phospho-D-ribosyl)glycinamide + H+ + 5,6,7,8-Tetrahydrofolate  (cytosol)
   Genes: 1221263.3.120_4.peg or 1221263.3.3174_3.peg

8. Phosphoribosylformylglycinamidine Synthase, EC 6.3.5.3
   ATP + N2-Formyl-N1-(5-phospho-D-ribosyl)glycinamide + L-glutamine + H2O -> ADP + 2-(Formamido)-N1-(5-phospho-D-ribosyl)acetamidine + L-glutamate + H+ + phosphate  (cytosol)
   Genes: 1221263.3.3152_5_6.peg or 1221263.3.3152_5_6.peg

9. phosphoribosylaminoimidazole synthase, EC 6.3.3.1
   ATP + 2-(Formamido)-N1-(5-phospho-D-ribosyl)acetamidine -> ADP + 5-amino-1-(5-phospho-D-ribosyl)imidazole + 2 H+ + phosphate  (cytosol)
   Genes: 1221263.3.3173_8.peg

10. Phosphoribosylaminoimidazole carboxylase, EC 4.1.1.21
   5-amino-1-(5-phospho-D-ribosyl)imidazole + ATP + Bicarbonate -> 5-amino-1-(5-phospho-D-ribosyl)imidazole-4-carboxylate + ADP + H+ + phosphate  (cytosol)
   Genes: 1221263.3.2115_22.peg or 1221263.3.2116_9.peg

11. phosphoribosylaminoimidazolesuccinocarboxamide synthase, EC 6.3.2.6
   5-amino-1-(5-phospho-D-ribosyl)imidazole-4-carboxylate + L-aspartate + ATP -> (S)-2-[5-Amino-1-(5-phospho-D-ribosyl)imidazole-4-carboxamido]succinate + ADP + H+ + phosphate  (cytosol)
   Genes: 1221263.3.1421_10.peg

12. GAR transformylase-T, EC 2.1.2.-
   ATP + Formate + N1-(5-Phospho-D-ribosyl)glycinamide -> ADP + N2-Formyl-N1-(5-phospho-D-ribosyl)glycinamide + H+ + phosphate  (cytosol)
   Genes: B759_RS0100645